AGORA2 Streptococcus pneumoniae CGSP14: Tyrosine metabolism
Organism: Streptococcus pneumoniae CGSP14
3 reactions and 4 genes.

- NAD+ + Prephenate => 3-(4-hydroxyphenyl)pyruvate + CO2 + NADH in the cytosol. prephenate dehydrogenase (EC 1.3.1.12), encoded by 516950.5.1454_15.peg.
- 2-Oxoglutarate + L-tyrosine <=> 3-(4-hydroxyphenyl)pyruvate + L-glutamate in the cytosol. Tyrosine Transaminase (EC 2.6.1.1, 2.6.1.5, 2.6.1.57, 2.6.1.9), encoded by 516950.5.1634_21.peg or 516950.5.39_18.peg.
- NADP+ + Prephenate => 3-(4-hydroxyphenyl)pyruvate + CO2 + NADPH in the cytosol. PrephenateNADP+ oxidoreductase(decarboxylating) (EC 1.3.1.13), encoded by SPCG_RS07050.